Helicobacter_pylori_oki673_SEED_model (emmamglass/reconstructor): Fatty acid elongation
Organism: Helicobacter pylori oki673
6 reactions and 1 gene.
The model file names no subsystems; reactions are grouped by the subsystem or pathway that their identifiers have in BiGG, VMH, KEGG or MetaCyc, so a group may be only a fragment of its pathway.

reaction | equation | compartment | EC | gene rule | PMID
rxn03248_c0: Hexanoyl-CoA:acetyl-CoA C-acyltransferase | Acetyl-CoA + Hexanoyl-CoA <-> CoA + 3-Oxooctanoyl-CoA | cytosol_0 | 2.3.1.16 | fig|1382925.3.peg.714 | -
rxn02680_c0: Octanoyl-CoA:acetyl-CoA C-acyltransferase | Acetyl-CoA + Octanoyl-CoA <-> CoA + 3-Oxodecanoyl-CoA | cytosol_0 | 2.3.1.16 | fig|1382925.3.peg.714 | -
rxn02804_c0: myristoyl-CoA:acetylCoA C-myristoyltransferase | Acetyl-CoA + Myristoyl-CoA <-> CoA + 3-Oxopalmitoyl-CoA | cytosol_0 | 2.3.1.155, 2.3.1.16 | fig|1382925.3.peg.714 | -
rxn03243_c0: Decanoyl-CoA:acetyl-CoA C-acyltransferase | Acetyl-CoA + Decanoyl-CoA <-> CoA + 3-Oxododecanoyl-CoA | cytosol_0 | 2.3.1.16 | fig|1382925.3.peg.714 | -
rxn00874_c0: butanoyl CoA acetyl CoA C butanoyltransferase | Acetyl-CoA + Butyryl-CoA <-> CoA + 3-Oxohexanoyl-CoA | cytosol_0 | 2.3.1.16, 2.3.1.9 | fig|1382925.3.peg.714 or fig|1382925.3.peg.714 | -
rxn06510_c0: Lauroyl-CoA:acetyl-CoA C-acyltransferase | Acetyl-CoA + Lauroyl-CoA <-> CoA + 3-Oxotetradecanoyl-CoA | cytosol_0 | 2.3.1.16 | fig|1382925.3.peg.714 | -